Alternate Carbon Metabolism in an organism or community that the file does not name
Subsystem of S_flexneri (behzadk/ParaGEM), a genome-scale metabolic model of an organism or community that the file does not name. It holds 153 reactions and 149 genes.
The model file names no subsystems; reactions are grouped by the subsystem or pathway that their identifiers have in BiGG, VMH, KEGG or MetaCyc, so a group may be only a fragment of its pathway.

- H2O + 2-Hydroxyhepta-2-4-dienedioate -> 2,4-Dihydroxyhept-2-enedioate in the cytosol. 2hh24dd hydratase, encoded by AAP19574_1.
- 2,4-Dihydroxyhept-2-enedioate -> Pyruvate + Succinic semialdehyde in the cytosol. 2,4-dihydroxyhept-2-ene-1,7-dioic acid aldolase (EC 4.1.2.52), encoded by AAP17660_1 and AAP19573_1.
- 2-Dehydro-3-deoxy-D-galactonate 6-phosphate <-> Glyceraldehyde 3-phosphate + Pyruvate in the cytosol. 2-dehydro-3-deoxy-6-phosphogalactonate aldolase (EC 4.1.2.55), no gene assigned.
- D-Tagatose 1,6-biphosphate <-> Dihydroxyacetone phosphate + Glyceraldehyde 3-phosphate in the cytosol. Tagatose-bisphosphate aldolase (EC 4.1.2.40), encoded by AAP18812_1 or (AAP17516_1 and AAP17517_1).
- L-Fuculose 1-phosphate <-> Dihydroxyacetone phosphate + L-Lactaldehyde in the cytosol. L-fuculose 1-phosphate aldolase (EC 4.1.2.17), encoded by AAP18127_1.
- Glycerol 3-phosphate + NADP+ <-> Dihydroxyacetone phosphate + H+ + NADPH in the cytosol. Glycerol-3-phosphate dehydrogenase (NADP) (EC 1.1.1.94), encoded by AAP19098_1.
- L-Rhamnulose 1-phosphate <-> Dihydroxyacetone phosphate + L-Lactaldehyde in the cytosol. Rhamnulose-1-phosphate aldolase (EC 4.1.2.19), encoded by AAP18786_1.
- H2O + L-Lactaldehyde + NAD+ -> 2 H+ + L-Lactate + NADH in the cytosol. Lactaldehyde dehydrogenase (EC 1.2.1.22), encoded by AAP16738_1 or AAP16798_1 or AAP16865_1 or AAP19116_1.
- H+ + L-Lactaldehyde + NADH <-> (S)-Propane-1,2-diol + NAD+ in the cytosol. Lacaldehyde reductase (S-propane-1,2-diol forming) (EC 1.1.1.77), encoded by AAP18126_1.
- D-Ribulose 5-phosphate <-> D-Arabinose 5-phosphate in the cytosol. Arabinose-5-phosphate isomerase (EC 5.3.1.13), encoded by AAP18048_1 or AAP18517_1.
- 1,4-alpha-D-glucan -> Maltohexaose in the cytosol. Alpha-amylase, encoded by AAP17349_1.
- Maltose + Maltohexaose -> D-Glucose + Maltoheptaose in the cytosol. Amylomaltase (maltohexaose) (EC 2.4.1.25), encoded by AAP19281_1.
- H2O + Maltoheptaose -> D-Glucose + Maltohexaose in the cytosol. Maltodextrin glucosidase (maltoheptaose) (EC 3.2.1.20), encoded by AAP15876_1 or AAP18815_1.
- H2O + Maltohexaose -> D-Glucose + Maltopentaose in the cytosol. Maltodextrin glucosidase (maltohexaose) (EC 3.2.1.20), encoded by AAP15876_1 or AAP18815_1.
- Maltose + Maltopentaose -> D-Glucose + Maltohexaose in the cytosol. Amylomaltase (maltopentaose) (EC 2.4.1.25), encoded by AAP19281_1.
- Maltohexaose + Phosphate <-> D-Glucose 1-phosphate + Maltopentaose in the cytosol. Maltodextrin phosphorylase (maltohexaose) (EC 2.4.1.1), encoded by AAP19280_1.
- Maltopentaose + Phosphate <-> D-Glucose 1-phosphate + Maltotetraose in the cytosol. Maltodextrin phosphorylase (maltopentaose) (EC 2.4.1.1), encoded by AAP19280_1.
- Maltoheptaose + Phosphate <-> D-Glucose 1-phosphate + Maltohexaose in the cytosol. Maltodextrin phosphorylase (maltoheptaose) (EC 2.4.1.1), encoded by AAP19280_1.
- D-Glucose 1-phosphate <-> D-Glucose 6-phosphate in the cytosol. Phosphoglucomutase (EC 5.4.2.5), encoded by AAP16114_1 or AAP18036_1 or AAP19008_1.
- Fructoselysine Phosphate + H2O <-> D-Glucose 6-phosphate + L-Lysine in the cytosol. Fructoselysine phosphate deglycase, encoded by AAP19326_1.
- Alpha-D-Galactose 1-phosphate + UDPglucose <-> D-Glucose 1-phosphate + UDPgalactose in the cytosol. UDPglucose--hexose-1-phosphate uridylyltransferase (EC 2.7.7.12), encoded by AAP16063_1.
- UDPglucose <-> UDPgalactose in the cytosol. UDPglucose 4-epimerase (EC 5.1.3.2), encoded by AAP16062_1 or AAP18311_1.
- Maltose + Maltotetraose -> D-Glucose + Maltopentaose in the cytosol. Amylomaltase (maltotetraose) (EC 2.4.1.25), encoded by AAP19281_1.
- H2O + Maltopentaose -> D-Glucose + Maltotetraose in the cytosol. Maltodextrin glucosidase (maltopentaose) (EC 3.2.1.74), encoded by AAP15876_1 or AAP18815_1.
- H2O + Maltotetraose -> D-Glucose + Maltotriose in the cytosol. Maltodextrin glucosidase (maltotetraose), encoded by AAP15876_1 or AAP18815_1.
- Maltose + Maltotriose -> D-Glucose + Maltotetraose in the cytosol. Amylomaltase (maltotriose) (EC 2.4.1.25), encoded by AAP19281_1.
- H2O + Maltotriose -> D-Glucose + Maltose in the cytosol. Maltodextrin glucosidase (maltotriose) (EC 3.2.1.20), encoded by AAP15876_1 or AAP18815_1.
- 1,4-alpha-D-glucan -> Maltohexaose in the periplasm. Alpha-amylase (periplasm), encoded by AAP19126_1.
- Arbutin 6-phosphate + H2O -> D-Glucose 6-phosphate + Hydroquinone in the cytosol. Arbutin 6-phosphate glucohydrolase (EC 3.2.1.86), encoded by AAP18193_1.
- N-acetylmuramate 6-phosphate + H2O -> N-Acetyl-D-glucosamine 6-phosphate + D-Lactate in the cytosol. N-acetylmuramate 6-phosphate hydrolase (EC 4.2.1.126), encoded by AAP17802_1.
- N-Acetyl-D-glucosamine 6-phosphate + H2O -> Acetate + D-Glucosamine 6-phosphate in the cytosol. N-acetylglucosamine-6-phosphate deacetylase (EC 3.5.1.25), encoded by AAP16125_1.
- D-Glucosamine 6-phosphate + H2O -> D-Fructose 6-phosphate + Ammonium in the cytosol. Glucosamine-6-phosphate deaminase (EC 3.5.99.6), encoded by AAP16124_1 or AAP19013_1.
- D-Fructose 6-phosphate + H2O -> D-Fructose + Phosphate in the cytosol. D-fructose 6-phosphate phosphatase, encoded by AAP16282_1 or AAP16303_1.
- ATP + D-Fructose -> ADP + D-Fructose 6-phosphate + H+ in the cytosol. Hexokinase (D-fructose:ATP) (EC 2.7.1.4), encoded by AAP15868_1 or AAP16943_1.
- D-Mannitol 1-phosphate + NAD+ <-> D-Fructose 6-phosphate + H+ + NADH in the cytosol. Mannitol-1-phosphate 5-dehydrogenase (EC 1.1.1.17), encoded by AAP19108_1.
- D-Mannose 6-phosphate <-> D-Fructose 6-phosphate in the cytosol. Mannose-6-phosphate isomerase (EC 5.3.1.8), encoded by AAP17106_1.
- NAD+ + D-Sorbitol 6-phosphate <-> D-Fructose 6-phosphate + H+ + NADH in the cytosol. Sorbitol-6-phosphate dehydrogenase (EC 1.1.1.140), encoded by AAP18045_1.
- N-Acetyl-D-mannosamine 6-phosphate <-> N-Acetyl-D-glucosamine 6-phosphate in the cytosol. N-acetylmannosamine 6-phosphate epimerase (EC 5.1.3.9), encoded by AAP18536_1.
- N-Acetylneuraminate -> N-Acetyl-D-mannosamine + Pyruvate in the cytosol. N-Acetylneuraminate lyase (EC 4.1.3.3), encoded by AAP18538_1.
- N-Acetyl-D-mannosamine + ATP -> N-Acetyl-D-mannosamine 6-phosphate + ADP + H+ in the cytosol. N-acetyl-D-mannosamine kinase (EC 2.7.1.60), encoded by AAP18535_1.
- Adenosine + H2O -> Adenine + D-Ribose in the cytosol. Adenosine hydrolase (EC 3.2.2.8), encoded by AAP15574_1.
- ATP + D-Ribose -> ADP + H+ + Alpha-D-Ribose 5-phosphate in the cytosol. Ribokinase (EC 2.7.1.15), encoded by AAP16943_1 or AAP17587_1 or AAP18810_1 or AAP18924_1.
- Alpha-D-Ribose 1-phosphate <-> Alpha-D-Ribose 5-phosphate in the cytosol. Phosphopentomutase (EC 5.4.2, 5.4.2.2, 5.4.2.7), encoded by AAP19318_1 or AAP19604_1.
- H2O + Alpha-D-Ribose 5-phosphate -> Phosphate + D-Ribose in the cytosol. Ribose 5-phosphate phosphatase, encoded by AAP16282_1 or AAP16303_1.
- H2O + NADP+ + Propanal -> 2 H+ + NADPH + Propionate (n-C3:0) in the cytosol. Aldehyde dehydrogenase (propanal, NADP), encoded by AAP19116_1.
- ATP + CoA + Propionate (n-C3:0) -> ADP + Phosphate + Propanoyl-CoA in the cytosol. Acetate-CoA ligase (ADP-forming) (EC 6.2.1.13), no gene assigned.
- Phosphate + Propanoyl-CoA -> CoA + Propanoyl phosphate in the cytosol. Phosphate acetyltransferase (EC 2.3.1.8), encoded by AAP17704_1.
- ADP + Propanoyl phosphate <-> ATP + Propionate (n-C3:0) in the cytosol. Propionate kinase (EC 2.7.2.15), encoded by AAP18440_1.
- Butanal + H2O + NAD+ -> Butyrate (n-C4:0) + 2 H+ + NADH in the cytosol. Aldehyde dehydrogenase (butanal, NAD), no gene assigned.
- Allantoate + 2 H+ + 2 H2O -> CO2 + 2 Ammonium + (-)-Ureidoglycolate in the cytosol. Allantoate amidohydrolase (EC 3.5.3.9), encoded by AAP15981_1.
- D-Altronate -> 2-Dehydro-3-deoxy-D-gluconate + H2O in the cytosol. Altronate hydrolase (EC 4.2.1.7), encoded by AAP18416_1.
- 2-Dehydro-3-deoxy-D-gluconate + ATP -> 2-Dehydro-3-deoxy-D-gluconate 6-phosphate + ADP + H+ in the cytosol. 2-dehydro-3-deoxygluconokinase (EC 2.7.1.45), encoded by AAP16943_1 or AAP19174_1.
- D Arabinose <-> D-Ribulose in the cytosol. L-fucose isomerase (EC 5.3.1.3), encoded by AAP18070_1 or AAP18129_1.
- L-Arabinose <-> L-Ribulose in the cytosol. L-arabinose isomerase (EC 5.3.1.4), encoded by AAP15603_1.
- ATP + L-Ribulose -> ADP + H+ + L-Ribulose 5-phosphate in the cytosol. L-ribulokinase (L-ribulose) (EC 2.7.1.16), encoded by AAP15604_1.
- L-Ribulose 5-phosphate <-> D-Xylulose 5-phosphate in the cytosol. L-ribulose-phosphate 4-epimerase (EC 5.1.3.4), encoded by AAP15602_1 or AAP19552_1.
- L-ascorbate-6-phosphate + H2O -> 3-keto-L-gulonate-6-phosphate + H+ in the cytosol. L-ascorbate 6-phosphate lactonase (EC 3.1.1.-), encoded by AAP19546_1.
- 3-keto-L-gulonate-6-phosphate + H+ -> CO2 + L-Xylulose 5-phosphate in the cytosol. 3-keto-L-gulonate 6-phosphate decarboxylase (EC 4.1.1.85), encoded by AAP19550_1.
- L-Xylulose 5-phosphate -> L-Ribulose 5-phosphate in the cytosol. L-xylulose 5-phosphate 3-epimerase (EC 5.1.3.22), encoded by AAP19551_1 or AAP19552_1.
- H2O + Cyclic diguanosine monophosphate -> H+ + 5-Phosphoguanylyl(3->5)guanosine in the cytosol. 3,5-cyclic-nucleotide phosphodiesterase, encoded by AAP16664_1 or AAP17504_1 or AAP17599_1 or AAP17922_1 or AAP18825_1 or AAP19171_1.
- Cytidine + H2O -> Cytosine + D-Ribose in the cytosol. Cytidine hydrolase (EC 3.2.2.8), encoded by AAP15574_1 or AAP16138_1 or AAP17583_1.
- Diacetylchitobiose-6-phosphate + H2O -> N-Acetyl-D-glucosamine + N-Acetyl-D-glucosamine 6-phosphate in the cytosol. Diacetylchitobiose-6-phosphate hydrolase, encoded by AAP16977_1.
- D-tartrate -> H2O + Oxaloacetate in the cytosol. D(-)-tartrate dehydratase (EC 4.2.1.81), encoded by AAP17105_1 or AAP18095_1 or AAP18673_1.
- Butanoyl-CoA + FAD + H2O + NAD+ -> Acetoacetyl-CoA + FADH2 + H+ + NADH in the cytosol. Fatty acid oxidation (Butanoyl-CoA ), encoded by AAP15817_1 and AAP18841_1.
- L-Fucose <-> L-fuculose in the cytosol. L-fucose isomerase (EC 5.3.1.3), encoded by AAP18129_1.
- ATP + L-fuculose -> ADP + L-Fuculose 1-phosphate + H+ in the cytosol. L-fuculokinase (EC 2.7.1.51), no gene assigned.
- H2O + Sucrose 6-phosphate -> D-Fructose + D-Glucose 6-phosphate in the cytosol. Beta-fructofuranosidase (EC 3.2.1.26), encoded by AAP17752_1.
- ATP + D-Fructose 1-phosphate -> ADP + D-Fructose 1,6-bisphosphate + H+ in the cytosol. Fructose-1-phosphate kinase (EC 2.7.1.56), encoded by AAP17589_1.
- Psicoselysine <-> Fructoselysine in the cytosol. Fructoselysine 3-epimerase, encoded by AAP19325_1.
- ATP + Fructoselysine -> ADP + Fructoselysine Phosphate + H+ in the cytosol. Fructoselysine Kinase, encoded by AAP19324_1.
- Glycerol 2-phosphate + H2O -> Glycerol + Phosphate in the periplasm. Glycerol 2-phosphate phosphatase (periplasmic) (EC 3.1.3.19), encoded by AAP18626_1.
- D-Galactarate -> 5-Dehydro-4-deoxy-D-glucarate + H2O in the cytosol. Galactarate dehydratase (EC 4.2.1.42), encoded by AAP18449_1.
- 5-Dehydro-4-deoxy-D-glucarate -> 2-Hydroxy-3-oxopropanoate + Pyruvate in the cytosol. 5-dehydro-4-deoxyglucarate aldolase (EC 4.1.2.20), no gene assigned.
- Hydroxypyruvate <-> 2-Hydroxy-3-oxopropanoate in the cytosol. Hydroxypyruvate isomerase (EC 5.3.1.22), encoded by AAP15977_1.
- 2-Hydroxy-3-oxopropanoate + H+ + NADH <-> (R)-Glycerate + NAD+ in the cytosol. Tartronate semialdehyde reductase (EC 1.1.1.60), encoded by AAP18447_1.
- L-Galactonate + NAD+ -> H+ + NADH + D-Tagaturonate in the cytosol. L-galactonate oxidoreductase (EC 1.1.1.), no gene assigned.
- D-Galacturonate <-> D-Tagaturonate in the cytosol. Glucuronate isomerase (D-galacturonate) (EC 5.3.1.12), encoded by AAP18417_1.
- D-Altronate + NAD+ <-> H+ + NADH + D-Tagaturonate in the cytosol. Tagaturonate reductase (EC 1.1.1.58), encoded by AAP17054_1.
- D-Galactonate -> 2-Dehydro-3-deoxy-D-galactonate + H2O in the cytosol. Galactonate dehydratase (EC 4.2.1.6), encoded by AAP17069_1.
- 2-Dehydro-3-deoxy-D-galactonate + ATP -> 2-Dehydro-3-deoxy-D-galactonate 6-phosphate + ADP + H+ in the cytosol. 2-dehydro-3-deoxygalactonokinase (EC 2.7.1.58), encoded by AAP18984_1.
- Beta D-Galactose -> D-Galactose in the periplasm. Aldose-1-epimerase (EC 5.1.3.3), encoded by AAP16065_1 or AAP16069_1.
- H2O + Melibiose -> D-Galactose + D-Glucose in the cytosol. A-galactosidase (melibiose) (EC 3.2.1.22), encoded by AAP18670_1 or AAP18815_1.
- ATP + D-Galactose <-> ADP + Alpha-D-Galactose 1-phosphate + H+ in the cytosol. Galactokinase (EC 2.7.1.6), encoded by AAP16064_1 or AAP17476_1.
- D-Glucarate -> 5-Dehydro-4-deoxy-D-glucarate + H2O in the cytosol. Glucarate dehydratase (EC 4.2.1.40), encoded by AAP18113_1 or AAP18114_1.
- Galactitol 1-phosphate + NAD+ <-> H+ + NADH + D-Tagatose 6-phosphate in the cytosol. Galactitol-1-phosphate dehydrogenase (EC 1.1.1.251, 1.1.1.), encoded by AAP17510_1.
- ATP + D-Tagatose 6-phosphate -> ADP + H+ + D-Tagatose 1,6-biphosphate in the cytosol. Phosphofructokinase (EC 2.7.1.56), encoded by AAP16988_1 or AAP17589_1 or AAP18772_1.
- ATP + D-Gluconate -> 6-Phospho-D-gluconate + ADP + H+ in the cytosol. Gluconokinase (EC 2.7.1.12), encoded by AAP19262_1.
- D-Glucuronate <-> D-Fructuronate in the cytosol. Glucuronate isomerase (D-glucuronate) (EC 5.3.1.12), encoded by AAP18417_1.
- D-Mannonate + NAD+ <-> D-Fructuronate + H+ + NADH in the cytosol. Mannonate oxidoreductase (EC 1.1.1.57), encoded by AAP17034_1 or AAP17595_1 or AAP19403_1.
- H+ + Hydroxypyruvate + NADH -> (R)-Glycerate + NAD+ in the cytosol. Hydroxypyruvate reductase (NADH) (EC 1.1.1.81), encoded by AAP19150_1.
- H+ + Hydroxypyruvate + NADPH -> (R)-Glycerate + NADP+ in the cytosol. Hydroxypyruvate reductase (NADPH) (EC 1.1.1.81), encoded by AAP19150_1.
- 5-Dehydro-D-gluconate + H+ + NADH <-> L-Idonate + NAD+ in the cytosol. L-idonate 5-dehydrogenase (EC 1.1.1.366), no gene assigned.
- Myo-Inositol + NADP+ <-> H+ + NADPH + 2-Inosose in the cytosol. Ketoinositol reductase, no gene assigned.
- H2O + Lactose -> D-Galactose + D-Glucose in the cytosol. B-galactosidase (EC 3.2.1.23), encoded by AAP17559_1 or AAP18401_1.
- H2O + Lactose -> D-Galactose + D-Glucose in the periplasm. B-galactosidase (EC 3.2.1.23), encoded by AAP17559_1.
- L-Lyxose -> L-Xylulose in the cytosol. Lyxose isomerase (EC 5.3.1.-), encoded by AAP18785_1.
- ATP + L-Xylulose -> ADP + H+ + L-Xylulose 5-phosphate in the cytosol. L-xylulokinase (EC 2.7.1.53), encoded by AAP15604_1.
- D-Malate + NAD+ -> CO2 + NADH + Pyruvate in the cytosol. Malate decarboxylating oxidoreductase (decarboxylating) (EC 1.1.1.83), no gene assigned.
- H2O + 2(alpha-D-Mannosyl-6-phosphate)-D-glycerate -> (R)-Glycerate + D-Mannose 6-phosphate in the cytosol. 2-O-alpha-mannosyl-6-phosphate-D-glycerate hydrolase (EC 3.2.1.170), encoded by AAP16082_1.
- H2O + D-Mannose 6-phosphate -> D-Mannose + Phosphate in the cytosol. Mannose 6-phosphate phosphatase, encoded by AAP16282_1 or AAP16303_1.
- ATP + D-Mannose -> ADP + H+ + D-Mannose 6-phosphate in the cytosol. Hexokinase (D-mannose:ATP) (EC 2.7.1.7), no gene assigned.
- D-Mannose 1-phosphate <-> D-Mannose 6-phosphate in the cytosol. Phosphomannomutase (EC 5.4.2.8), encoded by AAP17479_1.
- 2-Methylcitrate -> Cis-2-Methylaconitate + H2O in the cytosol. 2-methylcitrate dehydratase (EC 4.2.1.79), no gene assigned.
- Cis-2-Methylaconitate + H2O <-> Methylisocitrate in the cytosol. 2-methylisocitrate dehydratase (EC 4.2.1.99), encoded by AAP15659_1 or AAP16776_1.
- Succinyl-CoA -> (S)-Methylmalonyl-CoA in the cytosol. Methylmalonyl-CoA mutase, encoded by AAP18207_1.
- H+ + (S)-Methylmalonyl-CoA -> CO2 + Propanoyl-CoA in the cytosol. Methylmalonyl-CoA decarboxylase (EC 4.1.1.9), encoded by AAP18209_1.
- (R)-Methylmalonyl-CoA <-> (S)-Methylmalonyl-CoA in the cytosol. Methylmalonyl-CoA epimerase (EC 5.1.99.1), no gene assigned.
- Succinyl-CoA -> (R)-Methylmalonyl-CoA in the cytosol. Methylmalonyl-CoA mutase (EC 5.4.99.2), encoded by AAP18207_1 or AAP18537_1.
- D-Mannonate -> 2-Dehydro-3-deoxy-D-gluconate + H2O in the cytosol. D-mannonate hydrolyase (EC 4.2.1.8), encoded by AAP19404_1.
- 2-Oxobutanoate + CoA -> Formate + Propanoyl-CoA in the cytosol. 2-Oxobutanoate formate lyase (EC 2.3.1.54), encoded by AAP18439_1 or (AAP16414_1 and AAP16415_1) or (AAP16414_1 and AAP18439_1) or (AAP16414_1 and AAP16415_1 and AAP17961_1) or (AAP16414_1 and AAP17961_1 and AAP18439_1).
- Formyl-CoA + Oxalate <-> Formate + Oxalyl-CoA in the cytosol. Formyl-CoA Transferase (EC 2.8.3.16), encoded by AAP17761_1.
- H+ + Oxalyl-CoA -> CO2 + Formyl-CoA in the cytosol. Oxalyl-CoA decarboxylase (EC 4.1.1.8), encoded by AAP17760_1.
- 2-Phosphoglycolate + H2O -> Glycolate + Phosphate in the cytosol. Phosphoglycolate phosphatase (EC 3.1.3.18), encoded by AAP16984_1 or AAP19313_1.
- 6 H2O + Myo-Inositol hexakisphosphate -> Myo-Inositol + 6 Phosphate in the periplasm. Phytase (periplasm), encoded by AAP16495_1.
- 2-Deoxy-D-ribose 1-phosphate <-> 2-Deoxy-D-ribose 5-phosphate in the cytosol. Phosphopentomutase 2 (deoxyribose) (EC 5.4.2.7), encoded by AAP19604_1.
- 2-Deoxy-D-ribose 5-phosphate -> Acetaldehyde + Glyceraldehyde 3-phosphate in the cytosol. Deoxyribose-phosphate aldolase (EC 4.1.2.4), encoded by AAP19602_1.
- Acetaldehyde + H2O + NAD+ -> Acetate + 2 H+ + NADH in the cytosol. Aldehyde dehydrogenase (acetaldehyde, NAD) (EC 1.2.1.5), encoded by AAP16798_1 or AAP19116_1.
- Acetaldehyde + H2O + NADP+ -> Acetate + 2 H+ + NADPH in the cytosol. Aldehyde dehydrogenase (acetaldehyde, NADP) (EC 1.2.1.5), encoded by AAP19116_1.
- H+ + NADH + O2 + Phenylpropanoate -> Cis-3-(3-carboxyethyl)-3,5-cyclohexadiene-1,2-diol + NAD+ in the cytosol. Phenylpropanoate Dioxygenase (EC 1.14.12.19), no gene assigned.
- Cis-3-(3-carboxyethyl)-3,5-cyclohexadiene-1,2-diol + NAD+ -> 3-(2,3-Dihydroxyphenyl)propanoate + H+ + NADH in the cytosol. 2,3-dihydroxyphenylpropionate dehydrogenase (EC 1.3.1.87), encoded by AAP17912_1.
- 3-(2,3-Dihydroxyphenyl)propanoate + O2 -> H+ + 2-Hydroxy-6-oxonona-2,4-diene-1,9-dioate in the cytosol. 2,3-dihydroxypheylpropionate 1,2-dioxygenase (EC 1.13.11.16), no gene assigned.
- H2O + 2-Hydroxy-6-oxonona-2,4-diene-1,9-dioate -> H+ + 2-Oxopent-4-enoate + Succinate in the cytosol. 2-hydroxy-6-ketonona-2,4-dienedioic acid hydrolase (EC 3.7.1.14), no gene assigned.
- H2O + 2-Oxopent-4-enoate -> 4-Hydroxy-2-oxopentanoate in the cytosol. 2-oxopent-4-enoate hydratase (EC 4.2.1.80), encoded by AAP19574_1.
- 4-Hydroxy-2-oxopentanoate -> Acetaldehyde + Pyruvate in the cytosol. 4-hydroxy-2-oxopentanoate aldolase (EC 4.1.3.39), no gene assigned.
- H2O + Alpha-D-Ribose 5-phosphate -> Phosphate + D-Ribose in the periplasm. Ribose 5-phosphate phosphatase, encoded by AAP18626_1.
- L-Rhamnose <-> L-Rhamnulose in the cytosol. L-rhamnose isomerase (EC 5.3.1.14), encoded by AAP18785_1.
- ATP + L-Rhamnulose -> ADP + H+ + L-Rhamnulose 1-phosphate in the cytosol. Rhamnulokinase (EC 2.7.1.5), encoded by AAP18784_1.
- H2O + Sucrose -> D-Fructose + D-Glucose in the cytosol. Sucrose hydrolyzing enzyme (EC 3.2.1.48), encoded by AAP17752_1.
- ATP + D-Tagatose-1-phosphate -> ADP + H+ + D-Tagatose 1,6-biphosphate in the cytosol. D Tagatose 1 phosphate kinase, encoded by AAP16988_1.
- L-tartrate -> H2O + Oxaloacetate in the cytosol. L(+)-tartrate dehydratase (EC 4.2.1.32), encoded by AAP18390_1 and AAP18391_1.
- 2-Oxoglutarate + O2 + Taurine -> Aminoacetaldehyde + CO2 + H+ + Sulfite + Succinate in the cytosol. Taurine dioxygenase (EC 1.14.11.17), encoded by AAP15795_1.
- H2O + Alpha,alpha'-Trehalose 6-phosphate -> D-Glucose 6-phosphate + D-Glucose in the cytosol. Trehalose-6-phosphate hydrolase (EC 3.2.1.93), encoded by AAP19457_1.
- H2O + Alpha,alpha'-Trehalose 6-phosphate -> Phosphate + Trehalose in the cytosol. Trehalose-phosphatase (EC 3.1.3.12), encoded by AAP17326_1.
- H2O + Trehalose -> 2 D-Glucose in the cytosol. Alpha,alpha-trehalase (EC 3.2.1.28), encoded by AAP19182_1.
- H2O + Trehalose -> 2 D-Glucose in the periplasm. Alpha,alpha-trehalase (periplasm) (EC 3.2.1.28), encoded by AAP16699_1.
- H2O + UDP-N-acetyl-D-galactosamine -> N-Acetyl-D-galactosamine 1-phosphate + 2 H+ + UMP in the periplasm. UDP-N-acetyl-D-galactosamine pyrophosphohydrolase (periplasm) (EC 3.6.1.45), encoded by AAP15957_1.
- N-Acetyl-D-galactosamine 1-phosphate + H2O -> N-Acetyl-D-galactosamine + Phosphate in the periplasm. N-acetyl-D-galactosamine 1-phosphatase (periplasm) (EC 3.1.3.10), no gene assigned.
- H2O + UDP-N-acetyl-D-glucosamine -> N-Acetyl-D-glucosamine 1-phosphate + 2 H+ + UMP in the periplasm. UDP-N-acetyl-D-glucosamine pyrophosphohydrolase (periplasm) (EC 3.6.1.45), encoded by AAP15957_1.
- H2O + UDPgalactose -> Alpha-D-Galactose 1-phosphate + 2 H+ + UMP in the periplasm. UDPgalactose pyrophosphohydrolase (EC 3.6.1.45), encoded by AAP15957_1.
- Alpha-D-Galactose 1-phosphate + H2O -> D-Galactose + Phosphate in the periplasm. D-galactose 1-phosphatase (EC 3.1.3.94), encoded by AAP16516_1.
- H2O + UDPglucose -> D-Glucose 1-phosphate + 2 H+ + UMP in the periplasm. UDPglucose pyrophosphohydrolase (EC 3.6.1.9), encoded by AAP15957_1.
- H2O + UDP-D-glucuronate -> D-Glucuronate 1-phosphate + 2 H+ + UMP in the periplasm. UDP-D-glucuronate pyrophosphohydrolase (periplasm), encoded by AAP15957_1.
- H2O + Uridine -> D-Ribose + Uracil in the cytosol. Uridine hydrolase (EC 3.2.2.3), encoded by AAP15574_1 or AAP16138_1 or AAP17583_1.
- D-Xylose <-> D-Xylulose in the cytosol. Xylose isomerase (EC 5.3.1.5), no gene assigned.
- ATP + D-Xylulose -> ADP + H+ + D-Xylulose 5-phosphate in the cytosol. Xylulokinase (EC 2.7.1.17), encoded by AAP15604_1 or AAP19131_1.
- Dihydroxyacetone + Phosphoenolpyruvate -> Dihydroxyacetone phosphate + Pyruvate in the cytosol. Dihydroxyacetone phosphotransferase (EC 2.7.1.121), encoded by AAP16700_1 and AAP16701_1 and AAP16702_1 and AAP17790_1 and AAP17791_1.
- Glycerol 3-phosphate + H2O -> Glycerol + Phosphate in the cytosol. Glycerol-3-phosphatase (EC 3.1.3.21), encoded by AAP16282_1 or AAP16303_1 or AAP17700_1.
- Glycerol + NAD+ -> Dihydroxyacetone + H+ + NADH in the cytosol. Glycerol dehydrogenase (EC 1.1.1.6), encoded by AAP16033_1.
- ATP + Glycerol -> ADP + Glycerol 3-phosphate + H+ in the cytosol. Glycerol kinase (EC 2.7.1.30), encoded by AAP18763_1.
- Gamma-glutamyl-gamma-butyraldehyde + H2O + NADP+ <-> Gamma-glutamyl-gamma aminobutyric acid + 2 H+ + NADPH in the cytosol. Gamma-glutamyl-gamma aminobutyric acid dehydrogenase (EC 1.2.1.-), encoded by AAP16798_1.
- Gamma-glutamyl-gamma aminobutyric acid + H2O -> 4-Aminobutanoate + L-Glutamate in the cytosol. Gamma-glutamyl-gamma-aminobutyric acid hydrolase (EC 3.5.1.94), encoded by AAP16796_1.
- ATP + L-Glutamate + Putrescine -> ADP + Gamma-glutamyl-putrescine + H+ + Phosphate in the cytosol. Gamma glutamyl putrescine synthase (EC 6.3.1.11), encoded by AAP16795_1.
- Gamma-glutamyl-putrescine + H2O + O2 -> Gamma-glutamyl-gamma-butyraldehyde + Hydrogen peroxide + Ammonium in the cytosol. Gamma glutamyl putrescine oxidase, encoded by AAP16799_1.

Genes: AAP19574_1, AAP18048_1, AAP18517_1, AAP17349_1, AAP19126_1, AAP18193_1, AAP17802_1, AAP18538_1, AAP15574_1, AAP16125_1, AAP16798_1, AAP19116_1, AAP15981_1, AAP18416_1, AAP19281_1, AAP18536_1, AAP18535_1, AAP18070_1, AAP18129_1, AAP15603_1, AAP19546_1, AAP16664_1, AAP17504_1, AAP17599_1, AAP17922_1, AAP18825_1, AAP19171_1, AAP16138_1, AAP17583_1, AAP16977_1, AAP18984_1, AAP16943_1, AAP19174_1, AAP16700_1, AAP16701_1, AAP16702_1, AAP17790_1, AAP17791_1, AAP17660_1, AAP19573_1, AAP17912_1, AAP19602_1, AAP17105_1, AAP18095_1, AAP18673_1, AAP16282_1, AAP16303_1, AAP15817_1, AAP18841_1, AAP18127_1, AAP17752_1, AAP17761_1, AAP17589_1, AAP19326_1, AAP19325_1, AAP19324_1, AAP18626_1, AAP19098_1, AAP17700_1, AAP16124_1, AAP19013_1, AAP16516_1, AAP18449_1, AAP17069_1, AAP16064_1, AAP17476_1, AAP16065_1, AAP16069_1, AAP18670_1, AAP18815_1, AAP16796_1, AAP16799_1, AAP16795_1, AAP18113_1, AAP18114_1, AAP17510_1, AAP16033_1, AAP18763_1, AAP19262_1, AAP18417_1, AAP15868_1, AAP15977_1, AAP19150_1, AAP19550_1, AAP17559_1, AAP18401_1, AAP16738_1, AAP16865_1, AAP18126_1, AAP18785_1, AAP19108_1, AAP17106_1, AAP17034_1, AAP17595_1, AAP19403_1, AAP16082_1, AAP15659_1, AAP16776_1, AAP15876_1, AAP19280_1, AAP18209_1, AAP18207_1, AAP18537_1, AAP19404_1, AAP18439_1, AAP16414_1, AAP16415_1, AAP17961_1, AAP17760_1, AAP16988_1, AAP18772_1, AAP16984_1, AAP19313_1, AAP16114_1, AAP18036_1, AAP19008_1, AAP16495_1, AAP17479_1, AAP18440_1, AAP19318_1, AAP19604_1, AAP17704_1, AAP17587_1, AAP18810_1, AAP18924_1, AAP15604_1, AAP15602_1, AAP19552_1, AAP18784_1, AAP18786_1, AAP18045_1, AAP17054_1, AAP18390_1, AAP18391_1, AAP15795_1, AAP18812_1, AAP17516_1, AAP17517_1, AAP19457_1, AAP17326_1, AAP19182_1, AAP16699_1, AAP18447_1, AAP15957_1, AAP16062_1, AAP18311_1, AAP16063_1, AAP19551_1, AAP19131_1